# Alanine, aspartate and glutamate metabolism - Chlamydia trachomatis RC-L2(s)/3
KEGG pathway ctrw00250
Organism: Chlamydia trachomatis RC-L2(s)/3 (Prokaryotes > Bacteria > Chlamydiota > Chlamydia)
Genes are placed on KEGG's reference pathway by orthology. The organism may not use every step.
Class: Metabolism > Amino acid metabolism

## Reactions
- L-Glutamine => D-Glucosamine 6-phosphate. L-Glutamine + D-Fructose 6-phosphate <=> L-Glutamate + D-Glucosamine 6-phosphate (R00768, EC 2.6.1.16). Catalysed by glutamine---fructose-6-phosphate transaminase (isomerizing): CTRC3_04385.
- L-Aspartate <=> Oxaloacetate. L-Aspartate + 2-Oxoglutarate <=> Oxaloacetate + L-Glutamate (R00355, EC 2.6.1.1). Catalysed by aspartate aminotransferase: CTRC3_03390.
